Glutamate metabolism in Streptococcus agalactiae CCUG 37742
Subsystem of AGORA2 Streptococcus agalactiae CCUG 37742, a genome-scale metabolic model of Streptococcus agalactiae CCUG 37742, version 2.01. It holds 5 reactions and 5 genes.

reaction | equation | compartment | EC | gene rule | PMID
ALATA_L: L-Alanine Transaminase | 2-Oxoglutarate + L-alanine ⇌ L-glutamate + Pyruvate | cytosol | 2.6.1.2 | 1154814.3.1009.peg | -
G1PT: ATP:L-glutamate 1-phosphotransferase | ATP + L-glutamate + H+ ⇌ ADP + L-Glutamyl 1-phosphate | cytosol | - | QOR44_RS08600 [WP_001096753.1] or SAG0065_RS116590 | -
GLNS: Glutamine Synthetase | ATP + L-glutamate + Ammonium → ADP + L-glutamine + H+ + phosphate | cytosol | 6.3.1.2 | 1154814.3.1093_18.peg | -
GLUR: glutamate racemase | D-Glutamate ⇌ L-glutamate | cytosol | 5.1.1.3 | 1154814.3.937.peg | -
P5CD: 1-pyrroline-5-carboxylate dehydrogenase | 1-Pyrroline-5-carboxylate + 2 H2O + NAD+ → L-glutamate + H+ + NADH | cytosol | 1.5.1.12 | - | -